wProt1 (hongzhonglu/digital_cell_course): Fatty acid biosynthesis
Organism: Saccharomyces cerevisiae S288C
60 reactions and 13 genes.
The model file names no subsystems; reactions are grouped by the subsystem or pathway that their identifiers have in BiGG, VMH, KEGG or MetaCyc, so a group may be only a fragment of its pathway.

1. acetyl-Coa carboxylase (No1)
   acetyl-CoA [mitochondrion] + ATP [mitochondrion] + bicarbonate [mitochondrion] + 2.35405e-05 prot_P32874 [cytoplasm] -> ADP [mitochondrion] + H+ [mitochondrion] + malonyl-CoA [mitochondrion] + phosphate [mitochondrion]
   Genes: HFA1

2. malonyl-CoA-ACP transacylase (No1)
   malonyl-CoA [mitochondrion] + ACP1 [mitochondrion] + 2.77778e-06 prot_P32463 [cytoplasm] + 2.77778e-06 prot_Q12283 [cytoplasm] -> carboxyacetyl-ACP [mitochondrion] + CoA [mitochondrion]
   Genes: ACP1 and MCT1

3. B-ketoacyl-ACP synthase (acetoacetyl-ACP) (No1)
   acetyl-ACP [mitochondrion] + carboxyacetyl-ACP [mitochondrion] + H+ [mitochondrion] + 5.04134e-07 prot_P32463 [cytoplasm] + 5.04134e-07 prot_P39525 [cytoplasm] -> CO2 [mitochondrion] + ACP1 [mitochondrion] + acetoacetyl-ACP [mitochondrion]
   Genes: CEM1 and ACP1

4. 3-oxoacyl-ACP reductase (3-hydroxybutanoyl-ACP) (No1)
   H+ [mitochondrion] + NADPH [mitochondrion] + acetoacetyl-ACP [mitochondrion] + 2.36407e-06 prot_P35731 [cytoplasm] -> NADP(+) [mitochondrion] + 3-hydroxybutanoyl-ACP [mitochondrion]
   Genes: OAR1

5. B-ketoacyl-ACP synthase (3-oxo-hexanoyl-ACP) (No1)
   carboxyacetyl-ACP [mitochondrion] + H+ [mitochondrion] + butanoyl-ACP [mitochondrion] + 5.04134e-07 prot_P32463 [cytoplasm] + 5.04134e-07 prot_P39525 [cytoplasm] -> CO2 [mitochondrion] + ACP1 [mitochondrion] + 3-oxo-hexanoyl-ACP [mitochondrion]
   Genes: CEM1 and ACP1

6. 3-oxoacyl-ACP reductase (3-hydroxyhexanoyl-ACP) (No1)
   H+ [mitochondrion] + NADPH [mitochondrion] + 3-oxo-hexanoyl-ACP [mitochondrion] + 2.36407e-06 prot_P35731 [cytoplasm] -> NADP(+) [mitochondrion] + 3-hydroxyhexanoyl-ACP [mitochondrion]
   Genes: OAR1

7. B-ketoacyl-ACP synthase (3-oxo-octanoyl-ACP) (No1)
   carboxyacetyl-ACP [mitochondrion] + H+ [mitochondrion] + hexanoyl-ACP [mitochondrion] + 5.04134e-07 prot_P32463 [cytoplasm] + 5.04134e-07 prot_P39525 [cytoplasm] -> CO2 [mitochondrion] + ACP1 [mitochondrion] + 3-oxo-octanoyl-ACP [mitochondrion]
   Genes: CEM1 and ACP1

8. 3-oxoacyl-ACP reductase (3-hydroxyoctanoyl-ACP) (No1)
   H+ [mitochondrion] + NADPH [mitochondrion] + 3-oxo-octanoyl-ACP [mitochondrion] + 2.36407e-06 prot_P35731 [cytoplasm] -> NADP(+) [mitochondrion] + 3-hydroxyoctanoyl-ACP [mitochondrion]
   Genes: OAR1

9. malonyl-CoA-ACP transacylase (reversible) (No1)
   carboxyacetyl-ACP [mitochondrion] + CoA [mitochondrion] + 0.000231481 prot_P32463 [cytoplasm] + 0.000231481 prot_Q12283 [cytoplasm] -> malonyl-CoA [mitochondrion] + ACP1 [mitochondrion]
   Genes: ACP1 and MCT1

10. acetyl-CoA carboxylase, reaction (No1)
   acetyl-CoA + ATP + bicarbonate + 8.5022e-06 prot_P48445 + 8.5022e-06 prot_Q00955 -> ADP + H+ + malonyl-CoA + phosphate  (cytoplasm)
   Genes: BPL1 and ACC1

11. fatty-acyl-CoA synthase (n-C16:0CoA) (No1)
   acetyl-CoA + 21 H+ + 7 malonyl-CoA + 14 NADPH + 0.00017854 prot_P07149 + 0.00017854 prot_P19097 -> 7 CO2 + 7 CoA + 7 H2O + 14 NADP(+) + palmitoyl-CoA  (cytoplasm)
   Genes: FAS1 and FAS2

12. fatty-acyl-CoA synthase (n-C18:0CoA) (No1)
   acetyl-CoA + 24 H+ + 8 malonyl-CoA + 16 NADPH + 0.000204045 prot_P07149 + 0.000204045 prot_P19097 -> 8 CO2 + 8 CoA + 8 H2O + 16 NADP(+) + stearoyl-CoA  (cytoplasm)
   Genes: FAS1 and FAS2

13. fatty-acid--CoA ligase (tetradecanoate), ER membrane (arm)
   CoA + ATP + myristate -> pmet_r_2195  (endoplasmic reticulum membrane)
   Genes: FAA4 or FAA1

14. fatty-acid--CoA ligase (hexadecanoate), ER membrane (arm)
   CoA + ATP + palmitate -> pmet_r_2196  (endoplasmic reticulum membrane)
   Genes: FAA4 or FAA1

15. fatty-acid--CoA ligase (hexadecenoate), ER membrane (arm)
   CoA + ATP + palmitoleate -> pmet_r_2197  (endoplasmic reticulum membrane)
   Genes: FAA4 or FAA1

16. fatty-acid--CoA ligase (octadecanoate), ER membrane (arm)
   CoA + ATP + stearate -> pmet_r_2198  (endoplasmic reticulum membrane)
   Genes: FAA4 or FAA1

17. fatty-acid--CoA ligase (octadecenoate), ER membrane (arm)
   CoA + ATP + oleate -> pmet_r_2199  (endoplasmic reticulum membrane)
   Genes: FAA4 or FAA1

18. fatty-acid--CoA ligase (tetradecanoate), lipid particle (arm)
   CoA + ATP + myristate -> pmet_r_2201  (lipid particle)
   Genes: FAA4 or FAA1

19. fatty-acid--CoA ligase (hexadecanoate), lipid particle (arm)
   CoA + ATP + palmitate -> pmet_r_2202  (lipid particle)
   Genes: FAA4 or FAA1

20. fatty-acid--CoA ligase (hexadecenoate), lipid particle (arm)
   CoA + ATP + palmitoleate -> pmet_r_2203  (lipid particle)
   Genes: FAA4 or FAA1

21. fatty-acid--CoA ligase (octadecanoate), lipid particle (arm)
   CoA + ATP + stearate -> pmet_r_2204  (lipid particle)
   Genes: FAA4 or FAA1

22. fatty-acid--CoA ligase (octadecenoate), lipid particle (arm)
   CoA + ATP + oleate -> pmet_r_2205  (lipid particle)
   Genes: FAA4 or FAA1

23. fatty-acid--CoA ligase (tetradecanoate), ER membrane (reversible) (arm)
   myristoyl-CoA + AMP + diphosphate -> pmet_r_2195_REV  (endoplasmic reticulum membrane)
   Genes: FAA4 or FAA1

24. fatty-acid--CoA ligase (hexadecanoate), ER membrane (reversible) (arm)
   palmitoyl-CoA + AMP + diphosphate -> pmet_r_2196_REV  (endoplasmic reticulum membrane)
   Genes: FAA4 or FAA1

25. fatty-acid--CoA ligase (hexadecenoate), ER membrane (reversible) (arm)
   palmitoleoyl-CoA(4-) + AMP + diphosphate -> pmet_r_2197_REV  (endoplasmic reticulum membrane)
   Genes: FAA4 or FAA1

26. fatty-acid--CoA ligase (octadecanoate), ER membrane (reversible) (arm)
   stearoyl-CoA + AMP + diphosphate -> pmet_r_2198_REV  (endoplasmic reticulum membrane)
   Genes: FAA4 or FAA1

27. fatty-acid--CoA ligase (octadecenoate), ER membrane (reversible) (arm)
   oleoyl-CoA + AMP + diphosphate -> pmet_r_2199_REV  (endoplasmic reticulum membrane)
   Genes: FAA4 or FAA1

28. fatty-acid--CoA ligase (tetradecanoate), lipid particle (reversible) (arm)
   diphosphate + AMP + myristoyl-CoA -> pmet_r_2201_REV  (lipid particle)
   Genes: FAA4 or FAA1

29. fatty-acid--CoA ligase (hexadecanoate), lipid particle (reversible) (arm)
   diphosphate + AMP + palmitoyl-CoA -> pmet_r_2202_REV  (lipid particle)
   Genes: FAA4 or FAA1

30. fatty-acid--CoA ligase (hexadecenoate), lipid particle (reversible) (arm)
   diphosphate + AMP + palmitoleoyl-CoA(4-) -> pmet_r_2203_REV  (lipid particle)
   Genes: FAA4 or FAA1

31. fatty-acid--CoA ligase (octadecanoate), lipid particle (reversible) (arm)
   diphosphate + AMP + stearoyl-CoA -> pmet_r_2204_REV  (lipid particle)
   Genes: FAA4 or FAA1

32. fatty-acid--CoA ligase (octadecenoate), lipid particle (reversible) (arm)
   diphosphate + AMP + oleoyl-CoA -> pmet_r_2205_REV  (lipid particle)
   Genes: FAA4 or FAA1

33. fatty-acid--CoA ligase (decanoate) (No1)
   ATP [peroxisome] + CoA [peroxisome] + decanoate [peroxisome] + 0.00957854 prot_P39518 [cytoplasm] -> AMP [peroxisome] + decanoyl-CoA [peroxisome] + diphosphate [peroxisome]
   Genes: FAA2

34. fatty-acid--CoA ligase (decanoate) (reversible) (No1)
   AMP [peroxisome] + decanoyl-CoA [peroxisome] + diphosphate [peroxisome] + 0.000792707 prot_P39518 [cytoplasm] -> ATP [peroxisome] + CoA [peroxisome] + decanoate [peroxisome]
   Genes: FAA2

35. fatty-acid--CoA ligase (dodecanoate) (No1)
   ATP [peroxisome] + CoA [peroxisome] + laurate [peroxisome] + 0.00957854 prot_P39518 [cytoplasm] -> AMP [peroxisome] + diphosphate [peroxisome] + lauroyl-CoA [peroxisome]
   Genes: FAA2

36. fatty-acid--CoA ligase (dodecanoate) (reversible) (No1)
   AMP [peroxisome] + diphosphate [peroxisome] + lauroyl-CoA [peroxisome] + 0.000792707 prot_P39518 [cytoplasm] -> ATP [peroxisome] + CoA [peroxisome] + laurate [peroxisome]
   Genes: FAA2

37. fatty-acid--CoA ligase (hexadecanoate) (No1)
   ATP [peroxisome] + CoA [peroxisome] + palmitate [peroxisome] + 0.00957854 prot_P39518 [cytoplasm] -> AMP [peroxisome] + diphosphate [peroxisome] + palmitoyl-CoA [peroxisome]
   Genes: FAA2

38. fatty-acid--CoA ligase (hexadecanoate) (reversible) (No1)
   AMP [peroxisome] + diphosphate [peroxisome] + palmitoyl-CoA [peroxisome] + 0.000792707 prot_P39518 [cytoplasm] -> ATP [peroxisome] + CoA [peroxisome] + palmitate [peroxisome]
   Genes: FAA2

39. fatty-acid--CoA ligase (octanoate) (No1)
   ATP [peroxisome] + CoA [peroxisome] + octanoate [peroxisome] + 0.00957854 prot_P39518 [cytoplasm] -> AMP [peroxisome] + diphosphate [peroxisome] + octanoyl-CoA [peroxisome]
   Genes: FAA2

40. fatty-acid--CoA ligase (octanoate) (reversible) (No1)
   AMP [peroxisome] + diphosphate [peroxisome] + octanoyl-CoA [peroxisome] + 0.000792707 prot_P39518 [cytoplasm] -> ATP [peroxisome] + CoA [peroxisome] + octanoate [peroxisome]
   Genes: FAA2

41. fatty-acid--CoA ligase (tetradecanoate) (No1)
   ATP [peroxisome] + CoA [peroxisome] + myristate [peroxisome] + 0.00957854 prot_P39518 [cytoplasm] -> AMP [peroxisome] + diphosphate [peroxisome] + myristoyl-CoA [peroxisome]
   Genes: FAA2

42. fatty-acid--CoA ligase (tetradecanoate) (reversible) (No1)
   AMP [peroxisome] + diphosphate [peroxisome] + myristoyl-CoA [peroxisome] + 0.000792707 prot_P39518 [cytoplasm] -> ATP [peroxisome] + CoA [peroxisome] + myristate [peroxisome]
   Genes: FAA2

43. fatty-acid--CoA ligase (dodecanoate), ER membrane (No1)
   CoA [endoplasmic reticulum membrane] + ATP [endoplasmic reticulum membrane] + laurate [endoplasmic reticulum membrane] + 0.00957854 prot_P30624 [cytoplasm] -> lauroyl-CoA [endoplasmic reticulum membrane] + AMP [endoplasmic reticulum membrane] + diphosphate [endoplasmic reticulum membrane]
   Genes: FAA1

44. fatty-acid--CoA ligase (dodecanoate), ER membrane (reversible) (No1)
   lauroyl-CoA [endoplasmic reticulum membrane] + AMP [endoplasmic reticulum membrane] + diphosphate [endoplasmic reticulum membrane] + 0.000792707 prot_P30624 [cytoplasm] -> CoA [endoplasmic reticulum membrane] + ATP [endoplasmic reticulum membrane] + laurate [endoplasmic reticulum membrane]
   Genes: FAA1

45. fatty-acid--CoA ligase (dodecanoate), lipid particle (No1)
   CoA [lipid particle] + ATP [lipid particle] + laurate [lipid particle] + 0.00957854 prot_P30624 [cytoplasm] -> diphosphate [lipid particle] + AMP [lipid particle] + lauroyl-CoA [lipid particle]
   Genes: FAA1

46. fatty-acid--CoA ligase (dodecanoate), lipid particle (reversible) (No1)
   diphosphate [lipid particle] + AMP [lipid particle] + lauroyl-CoA [lipid particle] + 0.000792707 prot_P30624 [cytoplasm] -> CoA [lipid particle] + ATP [lipid particle] + laurate [lipid particle]
   Genes: FAA1

47. fatty-acid--CoA ligase (hexadecenoate), peroxisome (No1)
   ATP [peroxisome] + CoA [peroxisome] + palmitoleate [peroxisome] + 0.00957854 prot_P39518 [cytoplasm] -> AMP [peroxisome] + diphosphate [peroxisome] + palmitoleoyl-CoA(4-) [peroxisome]
   Genes: FAA2

48. fatty-acid--CoA ligase (hexadecenoate), peroxisome (reversible) (No1)
   AMP [peroxisome] + diphosphate [peroxisome] + palmitoleoyl-CoA(4-) [peroxisome] + 0.000792707 prot_P39518 [cytoplasm] -> ATP [peroxisome] + CoA [peroxisome] + palmitoleate [peroxisome]
   Genes: FAA2

49. fatty-acid--CoA ligase (octadecanoate), peroxisome (No1)
   ATP [peroxisome] + CoA [peroxisome] + stearate [peroxisome] + 0.00957854 prot_P39518 [cytoplasm] -> AMP [peroxisome] + diphosphate [peroxisome] + stearoyl-CoA [peroxisome]
   Genes: FAA2

50. fatty-acid--CoA ligase (octadecanoate), peroxisome (reversible) (No1)
   AMP [peroxisome] + diphosphate [peroxisome] + stearoyl-CoA [peroxisome] + 0.000792707 prot_P39518 [cytoplasm] -> ATP [peroxisome] + CoA [peroxisome] + stearate [peroxisome]
   Genes: FAA2

51. fatty-acid--CoA ligase (octadecenoate), peroxisome (No1)
   ATP [peroxisome] + CoA [peroxisome] + oleate [peroxisome] + 0.00957854 prot_P39518 [cytoplasm] -> AMP [peroxisome] + diphosphate [peroxisome] + oleoyl-CoA [peroxisome]
   Genes: FAA2

52. fatty-acid--CoA ligase (octadecenoate), peroxisome (reversible) (No1)
   AMP [peroxisome] + diphosphate [peroxisome] + oleoyl-CoA [peroxisome] + 0.000792707 prot_P39518 [cytoplasm] -> ATP [peroxisome] + CoA [peroxisome] + oleate [peroxisome]
   Genes: FAA2

53. fatty-acid--CoA ligase (arachidate), cell envelope (No1)
   ATP [cell envelope] + CoA [cell envelope] + arachidate [cell envelope] + 0.00957854 prot_P39002 [cytoplasm] -> AMP [cell envelope] + diphosphate [cell envelope] + icosanoyl-CoA [cell envelope]
   Genes: FAA3

54. fatty-acid--CoA ligase (arachidate), cell envelope (reversible) (No1)
   AMP [cell envelope] + diphosphate [cell envelope] + icosanoyl-CoA [cell envelope] + 0.000792707 prot_P39002 [cytoplasm] -> ATP [cell envelope] + CoA [cell envelope] + arachidate [cell envelope]
   Genes: FAA3

55. fatty-acid--CoA ligase (behenate), cell envelope (No1)
   ATP [cell envelope] + CoA [cell envelope] + behenate [cell envelope] + 0.00957854 prot_P39002 [cytoplasm] -> AMP [cell envelope] + diphosphate [cell envelope] + docosanoyl-CoA [cell envelope]
   Genes: FAA3

56. fatty-acid--CoA ligase (behenate), cell envelope (reversible) (No1)
   AMP [cell envelope] + diphosphate [cell envelope] + docosanoyl-CoA [cell envelope] + 0.000792707 prot_P39002 [cytoplasm] -> ATP [cell envelope] + CoA [cell envelope] + behenate [cell envelope]
   Genes: FAA3

57. fatty-acid--CoA ligase (lignoceric acid), cell envelope (No1)
   ATP [cell envelope] + CoA [cell envelope] + lignoceric acid [cell envelope] + 0.00957854 prot_P39002 [cytoplasm] -> AMP [cell envelope] + diphosphate [cell envelope] + tetracosanoyl-CoA [cell envelope]
   Genes: FAA3

58. fatty-acid--CoA ligase (lignoceric acid), cell envelope (reversible) (No1)
   AMP [cell envelope] + diphosphate [cell envelope] + tetracosanoyl-CoA [cell envelope] + 0.000792707 prot_P39002 [cytoplasm] -> ATP [cell envelope] + CoA [cell envelope] + lignoceric acid [cell envelope]
   Genes: FAA3

59. fatty-acid--CoA ligase (cerotic acid), cell envelope (No1)
   ATP [cell envelope] + CoA [cell envelope] + cerotic acid [cell envelope] + 0.00957854 prot_P39002 [cytoplasm] -> AMP [cell envelope] + diphosphate [cell envelope] + hexacosanoyl-CoA [cell envelope]
   Genes: FAA3

60. fatty-acid--CoA ligase (cerotic acid), cell envelope (reversible) (No1)
   AMP [cell envelope] + diphosphate [cell envelope] + hexacosanoyl-CoA [cell envelope] + 0.000792707 prot_P39002 [cytoplasm] -> ATP [cell envelope] + CoA [cell envelope] + cerotic acid [cell envelope]
   Genes: FAA3